YK0002 (franciscozorrilla/melanie_screen_GEMs): Starch and sucrose metabolism
Organism: an organism or community that the file does not name
4 reactions and 4 genes.
The model file names no subsystems; reactions are grouped by the subsystem or pathway that their identifiers have in BiGG, VMH, KEGG or MetaCyc, so a group may be only a fragment of its pathway.

reaction | equation | compartment | EC | gene rule | PMID
BGLK: Beta-glucoside kinase | ATP + H2O + Cellobiose → ADP + D-Glucose 6-phosphate + D-Glucose + H+ | cytosol | - | NZ_CP030105_1_52 | -
MAL6PG: Maltose 6  phosphate glucosidase | H2O + Maltose 6'-phosphate → D-Glucose 6-phosphate + D-Glucose | cytosol | 3.2.1.122 | - | -
MALT: Alpha glucosidase | H2O + Maltose → 2 D-Glucose | cytosol | 3.2.1.20 | NZ_CP030105_1_1645 or NZ_CP030105_1_2630 | -
MPL: Maltose phosphorylase | Maltose + Phosphate → D-Glucose + Beta D Glucose 1 phosphate | cytosol | 2.4.1.8 | NZ_CP030105_1_2824 | -